1206743.4 (emmamglass/ProbioticsAndWomensHealth), a genome-scale metabolic model of Nocardia veterana NBRC 100344: subsystems with one or two reactions
The model file names no subsystems; reactions are grouped by the subsystem or pathway that their identifiers have in BiGG, VMH, KEGG or MetaCyc, so a group may be only a fragment of its pathway.
Identifiers like dru:Desru_3401 are KEGG genes, often of other species, which seem to stand in for this genome's matching genes.

1. Pyruvate Dehydrogenase, EC 1.2.1.-, 1.2.1.M10, 1.2.4.1
   Pyruvate + NAD + CoA <-> NADH + CO2 + Acetyl-CoA  (cytosol)
   Genes: dru:Desru_3401 or ntp:CRH09_11370 or mdx:BTO20_29355 or nno:NONO_c51120 or nno:NONO_c20860 or nno:NONO_c11850 or nno:NONO_c51140 or nno:NONO_c11860 or vmo:VMUT_1161 or nno:NONO_c11840 or noh:G5V57_06210 or pht:BLM14_04420 or nno:NONO_c71260 or gtn:GTNG_0925 or mtim:DIR46_25620 or pleo:OHA_1_02821 or nah:F5544_18900
Subsystem: pyruvate fermentation to acetate and lactate I

1. 2-Oxoglutarate dehydrogenase complex, EC 1.2.1.M9, 1.2.4.2, 1.8.1.4
   NAD + CoA + 2-Oxoglutarate <-> NADH + CO2 + Succinyl-CoA  (cytosol)
   Genes: dru:Desru_3401 or ntp:CRH09_11370 or mdx:BTO20_29355 or bsd:BLASA_3982 or nno:NONO_c21950 or nno:NONO_c71260 or gtn:GTNG_0925 or mtim:DIR46_25620
Subsystem: superpathway of cytosolic glycolysis (plants), pyruvate dehydrogenase and TCA cycle

1. ALAR, EC 5.1.1.1
   L-Alanine <-> D-Alanine  (cytosol)
   Genes: nno:NONO_c10100 or cbq:AL705_02610 or rrs:RoseRS_2559
2. ALAALAr, EC 6.3.2.4
   2 D-Alanine + ATP -> Ala-Ala + ADP + Phosphate + H+  (cytosol)
   Genes: nno:NONO_c56670
Subsystem: D-Alanine metabolism

1. Atech2, EC 4.2.1.119, 4.2.1.17, 4.2.1.55
   3-Hydroxybutanoyl-CoA <-> H2O + Crotonyl-CoA  (cytosol)
   Genes: nno:NONO_c12170 or rrt:4535765_04118 or nno:NONO_c52940 or nno:NONO_c68130 or god:GKZ92_15225 or nno:NONO_c19740 or nno:NONO_c12150 or mche:BB28_03865 or nno:NONO_c03500 or nno:NONO_c04130 or nno:NONO_c62120 or nno:NONO_c07390 or nno:NONO_c71900 or nno:NONO_c08320 or nno:NONO_c40380 or dex:HWD60_13890 or nno:NONO_c05110 or nno:NONO_c05250
Subsystem: unsaturated, even numbered fatty acid beta-oxidation

1. Propionate--Coa Ligase, EC 6.2.1.1, 6.2.1.17
   ATP + CoA + Propionate -> PPi + AMP + H+ + Propionyl-CoA  (cytosol)
   Genes: rch:RUM_09930 or nno:NONO_c17190 or nno:NONO_c07290 or nno:NONO_c03820 or pmad:BAY61_29150 or lok:Loa_02491 or thc:TCCBUS3UF1_8380
Subsystem: beta-alanine biosynthesis II

1. D-Threo-2,4-Diaminopentanoate:Nadp+ Oxidoreductase(Deaminating), EC 1.4.1.12
   2,4-Diaminopentanoate + H2O + NADP <-> 2-Amino-4-oxopentanoate + NADPH + NH3 + H+  (cytosol)
   Genes: nno:NONO_c20290 or mdu:MDUV_00200 or nno:NONO_c17400 or nno:NONO_c13230 or sbh:SBI_01547
2. D-threo-2,4-diaminopentanoate:NAD+ oxidoreductase (deaminating), EC 1.4.1.12
   H2O + NAD + 2,4-Diaminopentanoate <-> NADH + NH3 + H+ + 2-Amino-4-oxopentanoate  (cytosol)
   Genes: nno:NONO_c20290 or mdu:MDUV_00200 or nno:NONO_c17400 or nno:NONO_c13230 or sbh:SBI_01547
Subsystem: D-Arginine and D-ornithine metabolism

1. ATP:molybdopterin adenylyltransferase, EC 2.7.7.75
   Molybdopterin + ATP <-> 5'-O-{[({[(5aR,8R,9aR)-2-amino-4-oxo-6-sulfanyl-7-sulfido-3,5,5a,8,9a,10-hexahydro-4H-pyrano[3,2-g]pteridin-8-yl]methoxy}phosphinato)oxy]phosphinato}adenosine + PPi  (cytosol)
   Genes: rpne:NCTC8284_03738 or bts:Btus_1305 or sat:SYN_02931
2. Adenylyl-Molybdopterin:Molybdate Molybdate Transferase (Amp-Forming), EC 2.10.1.1
   Molybdate + H+ + 5'-O-{[({[(5aR,8R,9aR)-2-amino-4-oxo-6-sulfanyl-7-sulfido-3,5,5a,8,9a,10-hexahydro-4H-pyrano[3,2-g]pteridin-8-yl]methoxy}phosphinato)oxy]phosphinato}adenosine <-> Mo-molybdopterin + H2O + AMP  (cytosol)
   Genes: nno:NONO_c14610 or iva:Isova_2221 or aai:AARI_04680 or nno:NONO_c67680 or nno:NONO_c19540 or lxl:KDY119_02433
Subsystem: molybdenum cofactor biosynthesis

1. GDPmannose:dolichyl-phosphate O-beta-D-mannosyltransferase, EC 2.4.1.83
   GDP-mannose + Dolichyl phosphate + H+ <-> Dolichyl phosphate D-mannose + GDP  (cytosol)
   Genes: nph:NP_4658A or sfk:KY5_7421 or wwe:P147_WWE3C01G0083 or nno:NONO_c06790
2. Dolichyl-phosphate beta-glucosyltransferase, EC 2.4.1.117
   UDP-glucose + H+ + Dolichyl phosphate <-> Dolichyl beta-D-glucosyl phosphate + UDP  (cytosol)
   Genes: gem:GM21_3213
Subsystem: N-Glycan biosynthesis

1. 5-fluoromuconolactone lactonohydrolase, EC 3.1.1.45
   5-Fluoromuconolactone + H2O <-> F- + 2 H+ + Maleylacetate  (cytosol)
   Genes: iod:EJO50_03545 or nno:NONO_c12770 or dpg:DESPIGER_0862 or thc:TCCBUS3UF1_17280 or llu:AKJ09_01258 or nno:NONO_c01900 or sus:Acid_5275 or nah:F5544_16745
2. 4-fluoromuconolactone lactonohydrolase, EC 3.1.1.45
   4-Fluoromuconolactone + H2O <-> 2 H+ + F- + Maleylacetate  (cytosol)
   Genes: iod:EJO50_03545 or nno:NONO_c12770 or dpg:DESPIGER_0862 or thc:TCCBUS3UF1_17280 or llu:AKJ09_01258 or nno:NONO_c01900 or sus:Acid_5275 or nah:F5544_16745
Subsystem: Fluorobenzoate degradation

1. Dienelactone Hydrolase, EC 3.1.1.45
   2-Chloro-5-methyl-cis-dienelactone + H2O <-> 2-Chloro-5-methylmaleylacetate + H+  (cytosol)
   Genes: iod:EJO50_03545 or nno:NONO_c12770 or dpg:DESPIGER_0862 or thc:TCCBUS3UF1_17280 or llu:AKJ09_01258 or nno:NONO_c01900 or sus:Acid_5275 or nah:F5544_16745
2. Dienelactone Hydrolase, EC 3.1.1.45
   3-Chloro-2-methylmaleylacetate + H+ -> 3-Chloro-2-methyldienelactone + H2O  (cytosol)
   Genes: iod:EJO50_03545 or nno:NONO_c12770 or dpg:DESPIGER_0862 or thc:TCCBUS3UF1_17280 or llu:AKJ09_01258 or nno:NONO_c01900 or sus:Acid_5275 or nah:F5544_16745
Subsystem: Toluene degradation

1. (2S)-2-Amino-4-Deoxychorismate:L-Glutamate Aminotransferase, EC 2.6.1.86
   Chorismate + L-Glutamine <-> 2-amino-2-deoxyisochorismic acid + L-Glutamate  (cytosol)
   Genes: mste:MSTE_00260
Subsystem: phenazine-1-carboxylate biosynthesis

1. Carbonic acid hydro-lyase, EC 4.2.1.1
   H+ + H2CO3 <-> H2O + CO2  (cytosol)
   Genes: nno:NONO_c46300 or nno:NONO_c46290 or nno:NONO_c15480 or nno:NONO_c04690 or mei:Msip34_0490 or mbd:MEBOL_006903
Subsystem: cyanate degradation

1. Salicylate Nadh Oxygen Oxidoreductase 1 Hydroxylating Decarboxylating, EC 1.14.13.1
   SALC + NADH + O2 + 2 H+ -> Catechol + H2O + NAD + CO2  (cytosol)
   Genes: pig:EGT29_00785 or bcv:Bcav_2779 or amyc:CU254_26845 or pmq:PM3016_1579
Subsystem: Dioxin degradation

1. D-Arabinose-5-Phosphate Aldose-Ketose-Isomerase, EC 5.3.1.13
   D-Ribulose5-phosphate <-> D-Arabinose5-phosphate  (cytosol)
   Genes: hals:D7D81_04350
Subsystem: superpathway of (Kdo)2-lipid A biosynthesis

1. R07385, EC 3.1.4.4
   Plasmenylethanolamine + H2O <-> 2-Acyl-1-(1-alkenyl)-sn-glycero-3-phosphate + H+ + Aminoethanol  (cytosol)
   Genes: tbd:Tbd_1474
2. Plasmenylethanolamine ethanolamine phosphohydrolase, EC 3.1.4.3
   H2O + Plasmenylethanolamine <-> 1-Alkenyl-2-acylglycerol + H+ + Phosphoethanolamine  (cytosol)
   Genes: nno:NONO_c24950
Subsystem: Ether lipid metabolism

1. S-(Hydroxymethyl)Mycothiol:Nad+ Oxidoreductase, EC 1.1.1.306
   (1S,2R,3R,4S,5S,6R)-2,3,4,5,6-pentahydroxycyclohexyl 2-{[N-acetyl-S-(hydroxymethyl)-L-cysteinyl]amino}-2-deoxy-alpha-D-glucopyranoside + NAD <-> S-Formylmycothiol + NADH + H+  (cytosol)
   Genes: nno:NONO_c20350 or bfa:Bfae_21860
Subsystem: methanol oxidation to carbon dioxide

1. acetyl-CoA:demethylphosphinothricin N-acetyltransferase, EC 2.3.1.-, 2.3.1.183
   Demethylphosphinothricin + Acetyl-CoA <-> N-Adpt + CoA + H+  (cytosol)
   Genes: mmw:Mmwyl1_0488
2. N-acetyldemethylphosphinothricin:L-alanine:L-alanine ligase(AMP-forming)
   N-Adpt + H2O + 3 ATP + 2 L-Alanine <-> N-Acetyldemethylphosphinothricin tripeptide + 3 PPi + 3 AMP + 6 H+  (cytosol)
   Genes: ag:CAJ14039 or ag:CAJ14037
Subsystem: Phosphonate and phosphinate metabolism

1. FMNH2:NAD+ oxidoreductase, EC 1.5.1.-, 1.5.1.29, 1.5.1.39
   NAD + FMNH2 <-> NADH + FMN + H+  (cytosol)
   Genes: lde:LDBND_1905
2. FMN reductase, EC 1.5.1.-, 1.5.1.29, 1.5.1.38
   NADPH + FMN + H+ <-> NADP + FMNH2  (cytosol)
   Genes: nno:NONO_c44750 or cwo:Cwoe_4850 or gym:GYMC10_0595
Subsystem: Butirosin and neomycin biosynthesis

1. R05506, EC 2.3.1.-, 2.3.1.16
   Benzoyl acetyl-CoA + CoA <-> Benzoyl-CoA + Acetyl-CoA  (cytosol)
   Genes: nno:NONO_c13420 or nno:NONO_c75070 or nno:NONO_c10910 or nno:NONO_c63080 or god:GKZ92_15250
Subsystem: Ethylbenzene degradation

1. Phosphoenolpyruvate:glycerone phosphotransferase, EC 2.7.1.121
   Glycerone + Phosphoenolpyruvate -> Pyruvate + Glycerone-phosphate  (cytosol)
   Genes: nno:NONO_c18670 or nno:NONO_c18660
Subsystem: glycerol degradation V

1. Glu-Trna(Gln):L-Glutamine Amido-Ligase(Adp-Forming), EC 6.3.5.7
   Glu-tRNA(Gln) + H2O + ATP + L-Glutamine <-> Gln-tRNA(Gln) + ADP + Phosphate + L-Glutamate + H+  (cytosol)
   Genes: nno:NONO_c57200 or nno:NONO_c57370 or nad:NCTC11293_05506 or nno:NONO_c54860 or pdx:Psed_6728
2. Asp-tRNA(Asn):L-glutamine amido-ligase (ADP-forming), EC 6.3.5.6
   Asn-tRNA(Asn) + ADP + Phosphate + L-Glutamate + 2 H+ <-> Asp-tRNA(Asn) + H2O + ATP + L-Glutamine  (cytosol)
   Genes: nno:NONO_c57200 or nno:NONO_c57370 or nad:NCTC11293_05506 or nno:NONO_c54860 or pdx:Psed_6728
Subsystem: Aminoacyl-tRNA biosynthesis

1. Acyl-Coa:Malonyl-Coa C-Acyltransferase (Decarboxylating, Oxoacyl-Reducing, Thioester-Hydrolysing And Cyclizing), EC 2.3.1.165
   NADPH + Acetyl-CoA + 3 H+ + 3 Malonyl-CoA -> 6-Methylsalicylate + H2O + NADP + 4 CoA + 3 CO2  (cytosol)
   Genes: mcab:HXZ27_20980
Subsystem: patulin biosynthesis

1. 4-Hydroxyacetophenone Monooxygenase, EC 1.14.13.84
   4'-Hydroxyacetophenone + NADPH + O2 -> 4-Hydroxyphenylacetate + H2O + NADP  (cytosol)
   Genes: mdu:MDUV_26540 or salj:SMD11_0682 or diz:CT688_05610
Subsystem: Bisphenol degradation

1. flaviolin,NADPH:oxygen oxidoreductase, EC 1.14.21.7
   2 Flaviolin + NADPH + O2 + H+ -> 3,8'-Biflaviolin + 2 H2O + NADP  (cytosol)
   Genes: ssia:A7J05_03050 or sgd:ELQ87_04520
2. flaviolin,NADPH:oxygen oxidoreductase, EC 1.14.21.7
   2 Flaviolin + NADPH + O2 + H+ -> 3,3'-Biflaviolin + 2 H2O + NADP  (cytosol)
   Genes: ssia:A7J05_03050 or sgd:ELQ87_04520
Subsystem: flaviolin dimer and mompain biosynthesis

1. O3-Acetyl-L-serine acetate-lyase (adding hydrogen sulfide), EC 2.5.1.47
   O-Acetyl-L-serine + Selenide <-> Selenocysteine + Acetate  (cytosol)
   Genes: nfa:PNF1_240 or pfla:Pflav_073950 or nno:NONO_c69940
Subsystem: superpathway of seleno-compound metabolism

1. (2S,3S)-2,3-dihydro-2,3-dihydroxybenzoate:NAD+ oxidoreductase, EC 1.3.1.28
   2,3-Dihydroxy-2,3-dihydrobenzoate + NAD -> 2,3-Dihydroxybenzoate + NADH + H+  (cytosol)
   Genes: strt:A8713_24040
2. Isochorismate Pyruvate-Lyase (Salicylate-Forming), EC 4.2.99.21
   Isochorismate -> Pyruvate + SALC  (cytosol)
   Genes: nno:NONO_c06820 or amr:AM1_2333
Subsystem: Biosynthesis of siderophore group nonribosomal peptides

1. L-Lysine:2-oxoglutarate 6-aminotransferase, EC 2.6.1.36
   2-Oxoglutarate + L-Lysine <-> 2-Aminoadipate 6-semialdehyde + L-Glutamate  (cytosol)
   Genes: nno:NONO_c11440
Subsystem: L-lysine degradation VI

1. S-sulfanylglutathione:oxygen oxidoreductase, EC 1.13.11.18
   S-Sulfanylglutathione + H2O + O2 -> GSH + H+ + Sulfite  (cytosol)
   Genes: cbaa:SRAA_0536
Subsystem: sulfide oxidation III (persulfide dioxygenase)

1. 7alpha,12alpha-dihydroxy-3-oxochol-4-enoate hydro-lyase, EC 4.2.1.106
   7alpha,12alpha-Dihydroxy-3-oxochol-4-enoate -> 12alpha-Hydroxy-3-oxochola-4,6-dienoate + H2O  (cytosol)
   Genes: ag:AAC45413 or ag:ACF20986
Subsystem: bile acid 7alpha-dehydroxylation

1. Atp:3'-Dephospho-Coa 5-Triphosphoribosyltransferase, EC 2.4.2.52, 2.7.8.25
   ATP + Dephospho-CoA <-> 2'-(5''-triphosphoribosyl)-3'-dephospho-CoA + Adenine  (cytosol)
   Genes: auh:AWM75_07060
Subsystem: citrate lyase activation

1. Udp-N-Acetyl-D-Glucosamine:Undecaprenyl-Phosphate N-Acetyl-D-Glucosamine Phosphotransferase, EC 2.7.8.33
   UDP-N-acetylglucosamine + Undecaprenylphosphate <-> Undecaprenyl diphospho N-acetyl-glucosamine + UMP  (cytosol)
   Genes: nno:NONO_c12510
Subsystem: enterobacterial common antigen biosynthesis

1. (S)-3-Hydroxybutanoyl-CoA:NADP+ oxidoreductase, EC 1.1.1.157, 1.1.1.36
   3-Hydroxybutanoyl-CoA + NADP <-> NADPH + H+ + Acetoacetyl-CoA  (cytosol)
   Genes: nno:NONO_c46790 or nno:NONO_c70950 or nno:NONO_c13720
Subsystem: acetyl-CoA fermentation to butanoate II

1. Cmp-3-Deoxy-D-Manno-Oct-2-Ulosonate:(Kdo)2-Lipid Iva 3-Deoxy-D-Manno-Oct-2-Ulosonate Transferase [(2->8) Glycosidic Bond-Forming], EC 2.4.99.14
   CMP-KDO + kdo2-lipid iva <-> Kdo3-lipid IVA + CMP + H+  (cytosol)
   Genes: hor:Hore_18890
Subsystem: Kdo transfer to lipid IVA III (Chlamydia)

1. rxn04290, EC 4.2.1.-
   dTDP-4-oxo-6-deoxy-D-glucose -> dTDP 1-ester with (6R)-5,6-dihydro-4-hydroxy-6-methyl-5-oxo-2H-pyran + H2O  (cytosol)
   Genes: ag:ABV49606
2. rxn06929, EC 4.2.1.-, 4.2.1.159
   dTDP-4-oxo-6-deoxy-D-glucose -> dTDP-3,4-dioxo-2,6-dideoxy-D-glucose + H2O  (cytosol)
   Genes: ag:ABV49606
Subsystem: Polyketide sugar unit biosynthesis

1. 4'-demethylrebeccamycin D-glucose-lyase, EC 4.3.3.5
   1,11-dichloro-12-(beta-D-glucopyranosyl)-12,13-dihydro-5H-indolo[2,3-a]pyrrolo[3,4-c]carbazole-5,7(6H)-dione + H2O <-> Dichloroarcyriaflavin A + beta-D-Glucose  (cytosol)
   Genes: ag:BAC10673
Subsystem: rebeccamycin biosynthesis

1. rxn03942, EC 2.3.-.-
   N6,N6,O-Trimethylpuromycin-5'-phosphate + Acetyl-CoA -> N-Acetyl-N6,N6,O-tridemethylpuromycin-5'-phosphate + CoA + H+  (cytosol)
   Genes: ag:AAA64928
Subsystem: Puromycin biosynthesis

1. RXN-9458.ce
   2 Fe2+ [extracellular] <-> 2 Fe2+ [cytosol]
Subsystem: iron reduction and absorption

1. 4-Methyl-2-Oxopentanoate:Nad+ Oxidoreductase (Coa-Mehtylpropanoylating), EC 1.2.1.25
   NAD + CoA + 4MOP <-> Isovaleryl-CoA + NADH + CO2  (cytosol)
Subsystem: L-leucine degradation I

1. D-glucose transport in via proton symport
   D-Glucose [extracellular] + H+ [extracellular] <-> D-Glucose [cytosol] + H+ [cytosol]
Subsystem: 1,3-propanediol biosynthesis (engineered)